Cyanoamino acid metabolism - Acinetobacter sp. 2019-01-05
KEGG pathway aczq00460
Organism: Acinetobacter sp. 2019-01-05 (Prokaryotes > Bacteria > other Gammaproteobacteria > Acinetobacter)
Derived from the reference map by orthology, which does not show that the pathway is active here.
Only part of this genome's gene assignments is listed here.
Class: Metabolism > Metabolism of other amino acids

## Reactions
- 3-Cyano-L-alanine => gamma-Glutamyl-beta-cyanoalanine. 3-Cyano-L-alanine + L-Glutamate <=> gamma-Glutamyl-beta-cyanoalanine + H2O (R03970, EC 2.3.2.2). Catalysed by gamma-glutamyltranspeptidase / glutathione hydrolase: ggt (SC192_13995).
- 3-Aminopropiononitrile => gamma-Glutamyl-beta-aminopropiononitrile. 3-Aminopropiononitrile + L-Glutamate <=> gamma-Glutamyl-beta-aminopropiononitrile + H2O (R03971, EC 2.3.2.2). Catalysed by gamma-glutamyltranspeptidase / glutathione hydrolase: ggt.
- Glycine <=> L-Serine. 5,10-Methylenetetrahydrofolate + Glycine + H2O <=> Tetrahydrofolate + L-Serine (R00945, EC 2.1.2.1). Catalysed by glycine hydroxymethyltransferase: glyA (SC192_05990).
